1618571.0 (lanl/friendlyNets): genome-scale metabolic model of Candidatus Woesebacteria bacterium GW2011_GWB1_38_8b
File 1618571.0.xml in the GitHub repository lanl/friendlyNets.

The model has 464 reactions, 507 metabolites and 150 genes. Metabolites by compartment: cytosol 439, extracellular space 68.
The model file names no subsystems; reactions are grouped by the subsystem or pathway that their identifiers have in BiGG, VMH, KEGG or MetaCyc, so a group may be only a fragment of its pathway.

Subsystems (reactions, genes):
- Reactions with no subsystem: 95, 88
- Transport: 72, 3
- Exchange and demand reactions: 71, 0
- Pyrimidine metabolism: 21, 6
- Purine metabolism: 18, 5
- Lipopolysaccharide biosynthesis: 18, 0
- Porphyrin and chlorophyll metabolism: 14, 1
- Terpenoid backbone biosynthesis: 9, 4
- Ubiquinone and other terpenoid-quinone biosynthesis: 9, 0
- Glycolysis / Gluconeogenesis: 8, 4
- Nicotinate and nicotinamide metabolism: 7, 1
- Peptidoglycan biosynthesis: 6, 4
- Alanine, aspartate and glutamate metabolism: 6, 3
- Glycine, serine and threonine metabolism: 6, 4
- Amino sugar and nucleotide sugar metabolism: 6, 4
- One carbon pool by folate: 5, 3
- Streptomycin biosynthesis: 4, 6
- Pentose phosphate pathway: 4, 3
- Sulfur metabolism: 4, 1
- Nitrogen metabolism: 4, 0
- Cysteine and methionine metabolism: 4, 0
- Fructose and mannose metabolism: 3, 3
- Carbon fixation in photosynthetic organisms: 3, 3
- Lysine biosynthesis: 3, 1
- superpathway of chorismate metabolism: 3, 0
- ubiquinol-8 biosynthesis (eukaryotic): 3, 0
- glycine biosynthesis II: 3, 0
- mevalonate pathway III (archaea): 3, 0
- Pentose and glucuronate interconversions: 2, 2
- Riboflavin metabolism: 2, 1
- Pyruvate metabolism: 2, 2
- Methane metabolism: 2, 1
- D-Glutamine and D-glutamate metabolism: 2, 2
- Glutathione metabolism: 2, 1
- Arginine and proline metabolism: 2, 0
- Lipid A-core biosynthesis (E. coli K-12): 2, 0
- Taurine and hypotaurine metabolism: 2, 0
- glycine betaine biosynthesis IV (from glycine): 2, 0
- Biotin metabolism: 2, 0
- dissimilatory sulfate reduction II (to thiosulfate): 2, 0
- L-methionine biosynthesis I: 2, 0
- sulfide oxidation III (persulfide dioxygenase): 2, 0
- poly(ribitol phosphate) wall teichoic acid biosynthesis I (B. subtilis): 1, 1
- Histidine metabolism: 1, 1
- Galactose metabolism: 1, 4
- Aminoacyl-tRNA biosynthesis: 1, 1
- Folate biosynthesis: 1, 1
- enterobacterial common antigen biosynthesis: 1, 1
- D-Alanine metabolism: 1, 3
- Aminobenzoate degradation: 1, 1
- Lysine degradation: 1, 0
- Valine, leucine and isoleucine biosynthesis: 1, 0
- Tryptophan metabolism: 1, 0
- L-lysine degradation VII: 1, 0
- superpathway of (Kdo)2-lipid A biosynthesis: 1, 0
- Glycerolipid metabolism: 1, 0
- glucose and glucose-1-phosphate degradation: 1, 0
- rubber biosynthesis: 1, 0
- Pantothenate and CoA biosynthesis: 1, 0
- Starch and sucrose metabolism: 1, 0
- Synthesis and degradation of ketone bodies: 1, 0
- Thiamine metabolism: 1, 0
- pyridoxal 5'-phosphate biosynthesis II: 1, 0
- L-cysteine degradation II: 1, 0
- sulfur oxidation II (Fe+3-dependent): 1, 0
- ATP biosynthesis: 1, 0

Biomass reaction biomass: 0.00280616 Calomide + 0.00280616 Ubiquinone-8 + 0.00280616 Heme + 0.00280616 Fe2+ + 0.00280616 Menaquinone 8 + 0.00280616 Riboflavin + 0.00280616 Siroheme + 0.00280616 FMN + 0.00280616 Spermidine + 0.0311453 phosphatidylethanolamine dioctadecanoyl + 0.0311453 Phosphatidylglycerol dioctadecanoyl + 0.00280616 Sulfate + 0.00280616 Mn2+ + 0.00280616 Pyridoxal phosphate + 0.00280616 BIOT + 0.00280616 ACP + 0.246697 L-Arginine + 0.00280616 S-Adenosyl-L-methionine + 0.00280616 GSH + 0.00280616 Co2+ + 0.0250106 core oligosaccharide lipid A + 0.00280616 2-Demethylmenaquinone 8 + 0.241799 L-Isoleucine + 0.00280616 5-Methyltetrahydrofolate + 0.00280616 Ca2+ + 0.00280616 Putrescine + 0.0311453 Stearoylcardiolipin (B. subtilis) + 0.00280616 Cl- + 0.352233 L-Valine + 0.0472019 L-Tryptophan + 0.00280616 TPP + 0.00280616 FAD + 0.00280616 K+ + 0.285438 L-Lysine + 0.00280616 Tetrahydrofolate + 0.0250106 Peptidoglycan polymer (n subunits) + 0.00280616 NAD + 40.1102 ATP + 0.219088 L-Glutamate + 0.0908319 UTP + 0.00280616 CoA + 0.427934 L-Alanine + DNA replication + 0.00280616 Zn2+ + 0.211073 L-Threonine + 0.00280616 10-Formyltetrahydrofolate + 0.0157642 TTP + Protein biosynthesis + 0.135407 GTP + 0.375389 L-Leucine + 0.00280616 Cu2+ + 0.200831 L-Aspartate + 0.184355 L-Proline + 0.0841036 CTP + 0.219088 L-Glutamine + 0.00280616 NADP + 0.50987 Glycine + 0.154519 L-Phenylalanine + RNA transcription + 0.0162769 dCTP + 0.200831 L-Asparagine + 0.127801 L-Methionine + 0.00280616 UDP-N-acetylglucosamine + 0.0157642 dATP + 0.0250106 Bactoprenyl diphosphate + 0.120677 L-Tyrosine + 0.0162769 dGTP + 0.00280616 fe3 + 0.0761465 L-Cysteine + 0.0792636 L-Histidine + 35.5403 H2O + 0.179456 L-Serine + 0.00280616 Mg => 0.00280616 apo-ACP + Biomass + 0.00280616 Dimethylbenzimidazole + 0.00280616 Cobinamide + 40 ADP + 40 H+ + 0.4846 PPi + 39.9972 Phosphate + 0.0250106 Peptidoglycan polymer (n-1 subunits)